One subsystem of Path2Models BMID000000141667, a genome-scale metabolic model of Dickeya dadantii (strain Ech586): 20 reactions and 25 genes.
The model assigns no subsystems; reactions are grouped by the KEGG pathway of their KEGG reaction, so a group may be only a fragment of its pathway. Arrows are two-way because the pipeline did not curate directions.

reaction | equation | compartment | EC | gene rule | PMID
3-Hydroxypropionyl-CoA hydro-lyase | H2O + acryloyl-CoA(4-) ⇌ 3-hydroxypropanoyl-CoA(4-) | intracellular | 4.2.1.116, 4.2.1.17 | Dd586_0200 or Dd586_2799 | -
glycerone-phosphate phosphate-lyase (methylglyoxal-forming) | methylglyoxal + phosphate ⇌ glycerone phosphate | intracellular | 4.2.3.3 | Dd586_2993 or MetaCyc_GHDW_3049_MONOMER | -
Acetyl-CoA:carbon-dioxide ligase (ADP-forming) | H(+) + malonyl-CoA(5-) + ADP + phosphate ⇌ acetyl-CoA(4-) + ATP + bicarbonate | intracellular | 6.4.1.2 | Dd586_0258 or Dd586_0259 or Dd586_0945 or Dd586_2425 or Dd586_2771 | -
3-Oxopropanoate:NAD+ oxidoreductase (decarboxylating, CoA-acetylating) | CoA + 3-oxopropanoate + NAD(+) ⇌ NADH(2-) + CO(2) + acetyl-CoA(4-) | intracellular | 1.2.1.-, 1.2.1.18, 1.2.1.27 | Dd586_0706 or MetaCyc_GHDW_731_MONOMER | -
3-Oxopropanoate:NADP+ oxidoreductase (decarboxylating, CoA-acetylating) | CO(2) + acetyl-CoA(4-) + NADPH ⇌ CoA + 3-oxopropanoate + NADP(+) | intracellular | 1.2.1.-, 1.2.1.18 | Dd586_0706 | -
beta-alanine:2-oxoglutarate aminotransferase | 3-oxopropanoate + L-glutamate ⇌ beta-alanine zwitterion + 2-oxoglutarate | intracellular | 2.6.1.19, 2.6.1.55 | Dd586_1849 or MetaCyc_GHDW_1895_MONOMER | -
L-Alanine:3-oxopropanoate aminotransferase | 3-oxopropanoate + L-alanine zwitterion ⇌ beta-alanine zwitterion + pyruvate | intracellular | 2.6.1.18 | Dd586_1849 | -
3-oxopropanoate:NADP+ oxidoreductase (CoA-malonylating) | H(+) + malonyl-CoA(5-) + NADPH ⇌ CoA + 3-oxopropanoate + NADP(+) | intracellular | 1.2.1.-, 1.2.1.18, 1.2.1.75 | Dd586_0706 | -
(S)-Methylmalonate semialdehyde:NAD+ oxidoreductase (CoA-propanoylating) | CoA + NAD(+) + (S)-methylmalonate semialdehyde ⇌ NADH(2-) + CO(2) + propionyl-CoA(4-) | intracellular | 1.2.1.27 | Dd586_0706 | -
Propane-1,2-diol:NAD+ oxidoreductase | H(+) + NADH(2-) + (S)-lactaldehyde ⇌ propane-1,2-diol + NAD(+) | intracellular | 1.1.1.77 | Dd586_0626 | -
3-Oxopropanoate:NAD+ oxidoreductase (decarboxylating, CoA-acetylating) | H(+) + NADH(2-) + (R)-methylmalonyl-CoA(5-) ⇌ CoA + NAD(+) + (S)-methylmalonate semialdehyde | intracellular | 1.2.1.18 | Dd586_0706 | -
propanoyl-CoA:phosphate propanoyltransferase | CoA + propanoyl phosphate ⇌ propionyl-CoA(4-) + phosphate | intracellular | 2.3.1.8, 2.3.1.n10 | Dd586_2757 | -
propanoyl-CoA:formate C-propanoyltransferase | formate + propionyl-CoA(4-) ⇌ CoA + 2-oxobutanoate | intracellular | 2.3.1.54 | Dd586_2285 | -
1-aminocyclopropane-1-carboxylate aminohydrolase (isomerizing) | NH4(+) + 2-oxobutanoate ⇌ 1-aminocyclopropanecarboxylic acid zwitterion + H2O | intracellular | 3.5.99.7 | Dd586_0453 or MetaCyc_GHDW_469_MONOMER | -
Propionyladenylate:CoA propionyltransferase | H(+) + AMP + propionyl-CoA(4-) ⇌ CoA + propanoyl-AMP(1-) | intracellular | 6.2.1.1, 6.2.1.17 | Dd586_0684 | -
ATP:propanoate adenylyltransferase | H(+) + ATP + propionate ⇌ diphosphate(3-) + propanoyl-AMP(1-) | intracellular | 2.8.3.1, 6.2.1.1, 6.2.1.17 | Dd586_0684 | -
(2S,3R)-3-Hydroxybutane-1,2,3-tricarboxylate hydro-lyase | (2S,3R)-3-hydroxybutane-1,2,3-tricarboxylate ⇌ (Z)-but-2-ene-1,2,3-tricarboxylate + H2O | intracellular | 4.2.1.99 | Dd586_3503 or MetaCyc_GHDW_2610_MONOMER or MetaCyc_GHDW_3583_MONOMER | -
ATP:propanoate phosphotransferase | ATP + propionate ⇌ propanoyl phosphate + ADP | intracellular | 2.7.2.1, 2.7.2.15 | Dd586_2756 | -
Succinate:CoA ligase (ADP-forming) | ADP + phosphate + succinyl-CoA(5-) ⇌ CoA + succinate(2-) + ATP | intracellular | 6.2.1.4, 6.2.1.5 | Dd586_1189 or Dd586_1190 | -
Succinate:CoA ligase (GDP-forming) | H(+) + CoA + succinate(2-) + GTP ⇌ GDP(2-) + phosphate + succinyl-CoA(5-) | intracellular | 6.2.1.4 | Dd586_1189 or Dd586_1190 | -

Genes: Dd586_1189, Dd586_1190, Dd586_0706, Dd586_0200, Dd586_2799, MetaCyc_GHDW_731_MONOMER, Dd586_1849, MetaCyc_GHDW_1895_MONOMER, Dd586_2993, MetaCyc_GHDW_3049_MONOMER, Dd586_0626, Dd586_0258, Dd586_0259, Dd586_0945, Dd586_2425, Dd586_2771, Dd586_2757, Dd586_2285, Dd586_3503, MetaCyc_GHDW_2610_MONOMER, MetaCyc_GHDW_3583_MONOMER, Dd586_0684, Dd586_2756, Dd586_0453, MetaCyc_GHDW_469_MONOMER

Subsystem: Propanoate metabolism